One subsystem of EMBL GEMs Actinomyces neuii subsp neuii DSM 8576, a genome-scale metabolic model of Actinomyces neuii subsp neuii DSM 8576: 5 reactions and 4 genes.
The model file names no subsystems; reactions are grouped by the subsystem or pathway that their identifiers have in BiGG, VMH, KEGG or MetaCyc, so a group may be only a fragment of its pathway.

1. Malic enzyme (NAD), EC 1.1.1.39
   L-Malate + NAD+ -> CO2 + NADH + Pyruvate  (cytosol)
   Genes: WP_024331174.1

2. Malic enzyme (NADP), EC 1.1.1.40
   L-Malate + NADP+ -> CO2 + NADPH + Pyruvate  (cytosol)
   Genes: WP_024331174.1

3. Inorganic diphosphatase, EC 3.6.1.1
   H2O + Diphosphate -> H+ + 2 Phosphate  (cytosol)
   Genes: WP_024331294.1 or WP_024331377.1

4. Inorganic triphosphatase, EC 3.6.1.25
   H2O + Inorganic triphosphate -> H+ + Phosphate + Diphosphate  (cytosol)
   Genes: WP_024331294.1

5. Phosphoenolpyruvate carboxykinase, EC 4.1.1.49
   ATP + Oxaloacetate -> ADP + CO2 + Phosphoenolpyruvate  (cytosol)
   Genes: WP_024330728.1

Genes: WP_024331174.1, WP_024331294.1, WP_024331377.1, WP_024330728.1

Subsystem: Anaplerotic Reactions